Pantothenate and CoA Metabolism in Thermotoga maritima MSB8
Subsystem of iTZ479_v2 (SBGlab/SBG_GEMs), a genome-scale metabolic model of Thermotoga maritima MSB8. It holds 8 reactions and 7 genes.

reaction | equation | compartment | EC | gene rule | PMID
3-methyl-2-oxobutanoate hydroxymethyltransferase | 3-Methyl-2-oxobutanoate + H2O + 5,10-Methylenetetrahydrofolate → 2-Dehydropantoate + 5,6,7,8-Tetrahydrofolate | cytoplasm | 2.1.2.11 | TM_1728 | -
2-dehydropantoate 2-reductase | 2-Dehydropantoate + H+ + NADPH → NADP+ + (R)-Pantoate | cytoplasm | 1.1.1.169 | TM_0550 | -
pantothenate synthase | beta-Alanine + ATP + (R)-Pantoate → AMP + H+ + (R)-Pantothenate + Diphosphate | cytoplasm | 6.3.2.1 | TM_1077 | -
pantothenate kinase | ATP + (R)-Pantothenate → D-4'-Phosphopantothenate + ADP + H+ | cytoplasm | 2.7.1.33 | TM_0883 | -
phosphopantothenate-cysteine ligase | D-4'-Phosphopantothenate + CTP + L-Cysteine → N-((R)-4-Phosphopantothenoyl)-L-cysteine + CMP + H+ + Diphosphate | cytoplasm | 6.3.2.5 | TM_1687 | -
phosphopantothenoylcysteine decarboxylase | N-((R)-4-Phosphopantothenoyl)-L-cysteine + H+ → CO2 + Pantetheine 4'-phosphate | cytoplasm | 4.1.1.36 | TM_1687 | -
pantetheine-phosphate adenylyltransferase | ATP + H+ + Pantetheine 4'-phosphate ⇌ Dephospho-CoA + Diphosphate | cytoplasm | - | TM_0741 | -
dephospho-CoA kinase | ATP + Dephospho-CoA → ADP + CoA + H+ | cytoplasm | 2.7.1.24 | TM_1387 | -

Genes: TM_1387, TM_0550, TM_1728, TM_1077, TM_0883, TM_1687, TM_0741